Tyrosine metabolism in Escherichia fergusonii ATCC 35469
Subsystem of Escherichia fergusonii ATCC 35469 (cgj-tang/MAMBO_MCMC_run), a genome-scale metabolic model of Escherichia fergusonii ATCC 35469. It holds 11 reactions and 14 genes.
The model file names no subsystems; reactions are grouped by the subsystem or pathway that their identifiers have in BiGG, VMH, KEGG or MetaCyc, so a group may be only a fragment of its pathway.

- 3,4-Dihydroxymandelaldehyde + H+ + NADH <-> 3,4-Dihydroxyphenylethyleneglycol + NAD+ in the cytosol. 3,4-Dihydroxyphenylethyleneglycol:NAD+ oxidoreductase (EC 1.1.1.1), encoded by g.2499.peg.3793 [g19] or g.2499.peg.882 [g20] or g.2499.peg.2077 [g21] or g.2499.peg.3337 [g22] or g.2499.peg.2635 [g23] or g.2499.peg.126 [g24].
- 3-(4-hydroxyphenyl)pyruvate + O2 -> CO2 + homogentisate in the cytosol. 4-Hydroxyphenylpyruvate:oxygen oxidoreductase (EC 1.13.11.27), encoded by g.2499.peg.3417 [g25] or g.2499.peg.3417 [g25].
- L-dopa + H+ -> CO2 + dopaminium(1+) in the cytosol. 3-Hydroxy-L-tyrosine carboxy-lyase (EC 4.1.1.28), encoded by g.2499.peg.2178 [g36].
- 3-Hydroxyphenylacetate + H+ + NADH + O2 -> (3,4-dihydroxyphenyl)acetate + H2O + NAD+ in the cytosol. 3-Hydroxyphenylacetate,NADH:oxygen oxidoreductase (3-hydroxylating) (EC 1.14.13.3), encoded by g.2499.peg.2905 [g37].
- 5-Carboxymethyl-2-hydroxymuconate semialdehyde + H2O + NAD+ -> 5-Carboxymethyl-2-hydroxymuconate + 2 H+ + NADH in the cytosol. 4 carboxy 2 hydroxymuconate 6 semialdehyde dehydrogenase (EC 1.1.1.312), encoded by g.2499.peg.2009 [g49].
- 5-Carboxymethyl-2-hydroxymuconate <-> 5-Carboxy-2-oxohept-3-enedioate in the cytosol. 5 carboxymethyl 2 hydroxymuconate delta isomerase (EC 5.3.3.10), encoded by g.2499.peg.2311 [g56].
- 4-hydroxyphenylacetate + H+ + NADH + O2 -> (3,4-dihydroxyphenyl)acetate + H2O + NAD+ in the cytosol. 4-hydroxyphenylacetate,nadh[c]:oxygen oxidoreductase (3-hydroxylating) (EC 1.14.13.3), encoded by g.2499.peg.2905 [g37].
- L-Arogenate + NAD+ <-> CO2 + NADH + L-tyrosine in the cytosol. Arogenate dehydrogenase (NAD+) (EC 1.3.1.43), encoded by 585054.5.peg.468 [g296].
- H+ + L-tyrosine -> CO2 + tyraminium in the cytosol. L-Tyrosine carboxy-lyase (EC 4.1.1.28), encoded by g.2499.peg.2178 [g36].
- H2O + O2 + tyraminium -> (4-hydroxyphenyl)acetaldehyde + Hydrogen peroxide + Ammonium in the cytosol. Tyramine:oxygen oxidoreductase(deaminating)(flavin-containing) (cytosol) (EC 1.4.3.6), encoded by g.2499.peg.609 [g65].
- 2-Oxohept-3-ene-1,7-dioate + H2O -> 2,4-Dihydroxyhept-2-enedioate in the cytosol. 2-oxo-hept-3-ene-1,7-dioate hydratase (EC 4.2.1.-), encoded by g.2499.peg.2564 [g839].